BPE_RA7 (Devlin-Moyer/macaw): gluconeogenesis II (Methanobacterium thermoautotrophicum)
Organism: an organism or community that the file does not name
7 reactions and 7 genes.

reaction | equation | compartment | EC | gene rule | PMID
TRIOSEPISOMERIZATION-RXN: triosephosphate isomerase;triose-phosphate isomerase;D-glyceraldehyde-3-phosphate aldose-ketose-isomerase;triose phosphate isomerase | D-glyceraldehyde 3-phosphate <-> glycerone phosphate | system | 5.3.1.1 | BP0801 | -
RXN0-5224: carbonate dehydratase;beta-carbonic anhydrase | hydrogencarbonate + H+ <-> CO2 + H2O | system | 4.2.1.1 | BP3425 | 2433278
PGLUCISOM-RXN: phosphoglucose isomerase;glucose-6-phosphate isomerase;Glucose-6-phosphate isomerase;glucose 6-phosphate isomerase;phosphohexose isomerase | D-glucose-6-phosphate <-> beta-D-fructofuranose 6-phosphate | system | 5.3.1.9 | BP3142 | -
2PGADEHYDRAT-RXN: enolase;phosphoglycerate enolase;phosphopyruvate hydratase | 2-phospho-D-glycerate <-> phosphoenolpyruvate + H2O | system | 4.2.1.11 | BP2386 | -
PEPCARBOX-RXN: phosphoenolpyruvate carboxylase | hydrogencarbonate + phosphoenolpyruvate -> oxaloacetate + phosphate | system | 4.1.1.31 | BP0215 | -
PEPDEPHOS-RXN: pyruvate kinase | ADP + phosphoenolpyruvate + H+ -> ATP + pyruvate | system | 2.7.1.40 | BP3333 | -
PYRUVATE-CARBOXYLASE-RXN: pyruvate carboxylase | ATP + hydrogencarbonate + pyruvate -> ADP + oxaloacetate + H+ + phosphate | system | 6.4.1.1 | BP0889 | -

Genes: BP0801, BP3425, BP0889, BP0215, BP3142, BP2386, BP3333